Organism: Caenorhabditis elegans
Category: Metabolic

## Steps
1. NADH + Dihydroxyacetone phosphate + Hydrogen Ion => NAD + Glycerol 3-phosphate; catalyst: Glycerol-3-phosphate dehydrogenase [NAD(+)], cytoplasmic (gpdh-2)
2. Palmitoleyl-CoA + Glycerol 3-phosphate => Coenzyme A + LPA(16:1(9Z)/0:0); catalyst: Probable glycerol-3-phosphate acyltransferase, mitochondrial (acl-6)
3. Transport: LPA(16:1(9Z)/0:0) [Mitochondrial Outer Membrane] => LPA(16:1(9Z)/0:0) [Endoplasmic Reticulum Membrane]
4. LPA(16:1(9Z)/0:0) + alpha-Linolenoyl-CoA => Coenzyme A + PA(16:1(9Z)/18:3(9Z,12Z,15Z)); catalyst: Putative 1-acyl-sn-glycerol-3-phosphate acyltransferase acl-1 (acl-1)
5. Water + PA(16:1(9Z)/18:3(9Z,12Z,15Z)) => DG(16:1(9Z)/18:3(9Z,12Z,15Z)/0:0) + Phosphate; catalyst: LiPIN (Mammalian lipodystrophy associated) homolog (lpin-1)
6. DG(16:1(9Z)/18:3(9Z,12Z,15Z)/0:0) + Arachidonyl-CoA => Coenzyme A + TG(16:1(9Z)/18:3(9Z,12Z,15Z)/20:4(5Z,8Z,11Z,14Z)); catalyst: O-acyltransferase (mboa-2)

## Linked pathways
Glycolysis via Dihydroxyacetone phosphate

## Proteins
Probable glycerol-3-phosphate dehydrogenase 2 (gpdh-2, P34517); O-acyltransferase (mboa-2, Q9NCE1); LiPIN (Mammalian lipodystrophy associated) homolog (lpin-1, Q9XXT5); Putative 1-acyl-sn-glycerol-3-phosphate acyltransferase acl-1 (acl-1, Q93841); Probable glycerol-3-phosphate acyltransferase, mitochondrial (acl-6, Q22949)

## Metabolites
Arachidonyl-CoA; Coenzyme A; DG(16:1(9Z)/18:3(9Z,12Z,15Z)/0:0); Dihydroxyacetone phosphate; Glycerol 3-phosphate; Hydrogen Ion; LPA(16:1(9Z)/0:0); NAD; NADH; PA(16:1(9Z)/18:3(9Z,12Z,15Z)); Palmitoleyl-CoA; Phosphate; TG(16:1(9Z)/18:3(9Z,12Z,15Z)/20:4(5Z,8Z,11Z,14Z)); Water; alpha-Linolenoyl-CoA

## Description
A triglyceride (TG, triacylglycerol, TAG, or triacylglyceride) is an ester derived from glycerol and three fatty acids. Triglycerides are the main constituents of body fat in humans and other animals, as well as vegetable fat (Wikipedia). De novo biosynthesis of triglycerides is also known as the phosphatidic acid pathway. All membrane-localized enzymes are coloured dark green in the image. First, dihydroxyacetone phosphate (or glycerone phosphate) from glycolysis is used by the cytoplasmic enzyme glycerol-3-phosphate dehydrogenase [NAD(+)] to synthesize sn-glycerol 3-phosphate. Second, the mitochondrial outer membrane enzyme glycerol-3-phosphate acyltransferase esterifies an acyl-group to the sn-1 position of sn-glycerol 3-phosphate to form 1-acyl-sn-glycerol 3-phosphate (lysophosphatidic acid or LPA). The next three steps are localized to the endoplasmic reticulum membrane. The enzyme 1-acyl-sn-glycerol-3-phosphate acyltransferase converts LPA into phosphatidic acid (1,2-diacyl-sn-glycerol 3-phosphate) by esterifying an acyl-group to the sn-2 position of the glycerol backbone. Next, phosphatidate phosphatase catalyzes the conversion of phosphatidic acid into diacylglycerol. Last, the enzyme diacylglycerol O-acyltransferase synthesizes triacylglycerol from diacylglycerol and a fatty acyl-CoA.

Pathway: De Novo Triacylglycerol Biosynthesis TG(16:1(9Z)/18:3(9Z,12Z,15Z)/20:4(5Z,8Z,11Z,14Z)) (SMP0085925, PW086944)